filtered-Reactions.tbl (DriesClose/Validation-PaRMMoSaHN): trehalose biosynthesis IV
Organism: an organism or community that the file does not name
3 reactions and 1 gene.

1. Maltose alpha-D-glucosylmutase, EC 5.4.99.16
   Maltose <-> TRHL  (cytosol)
   Genes: BPNJPA_01000
   KEGG R01557, R06218; MetaNetX MNXR101757

2. Maltose alpha-D-glucosylmutase, EC 5.4.99.16
   alpha-Maltose <-> TRHL  (cytosol)
   Genes: BPNJPA_01000

3. Maltose alpha-D-glucosylmutase, EC 5.4.99.16
   beta-Maltose <-> TRHL  (cytosol)
   Genes: BPNJPA_01000